One subsystem of AGORA2 Enterobacter aerogenes EA1509E, a genome-scale metabolic model of Enterobacter aerogenes EA1509E, version 2.01: 86 reactions and 75 genes.

reaction | equation | compartment | EC | gene rule | PMID
2,3-Cyclic UMP 3-nucleotidohydrolase | 2,3-cyclic UMP(1-) + Water => 3-UMP(2-) + proton | cytosol | 3.1.4.16 | WP_015368597.1 or EAEROS_RS17065 | -
2,3-Cyclic CMP 3-nucleotidohydrolase | 2,3-Cyclic CMP + Water => 3-cmp + proton | cytosol | 3.1.4.16 | WP_015368597.1 or EAEROS_RS17065 | -
2,3-Cyclic AMP 3-nucleotidohydrolase | 2,3-Cyclic AMP + Water => 3-AMP(2-) + proton | cytosol | 3.1.4.16 | WP_015368597.1 or EAEROS_RS17065 | -
2,3-Cyclic GMP 3-nucleotidohydrolase | 2,3-Cyclic GMP + Water => 3-GMP + proton | cytosol | 3.1.4.16 | WP_015368597.1 or EAEROS_RS17065 | -
Adenylate Kinase | AMP + ATP <=> 2 ADP | cytosol | 2.7.4.3 | 935296.3.2673_17.peg | -
Adentylate Kinase (GTP) | AMP + GTP <=> ADP + GDP | cytosol | 2.7.4.10, 2.7.4.4 | 935296.3.2673_17.peg | -
Adenylate Cyclase | ATP => 3,5-cyclic AMP(1-) + Diphosphate | cytosol | 4.6.1.1 | (EAEROS_RS18500 or WP_015369637.1 or cyaA or EAEROS_RS22630) or (EAEROS_RS22630 or EAEROS_RS18500 or cyaA or WP_015369637.1) | -
3, 5-Cyclic-Nucleotide Phosphodiesterase | 3,5-cyclic AMP(1-) + Water => AMP + proton | cytosol | 3.1.4.17, 3.1.4.53 | EAEROS_RS22690 or EAEROS_RS16725 | -
ADPribose Diphosphatase | ADPribose + Water => AMP + 2 proton + alpha-D-Ribose 5-phosphate | cytosol | 3.6.1.13 | WP_015369103.1 or EAEROS_RS19720 or EAEROS_RS22680 | -
AMP nucleosidase | AMP + Water => Adenine + alpha-D-Ribose 5-phosphate | cytosol | 3.2.2.4 | I6L72_RS15440 or EAEROS_RS03535 | -
adenine deaminase | Adenine + Water + proton => Hypoxanthine + Ammonium | cytosol | 3.5.4.2 | WP_015365756.1 or EAEROS_RS02630 | -
hypoxanthine dehydrogenase | Water + Hypoxanthine + Nicotinamide adenine dinucleotide => proton + Nicotinamide adenine dinucleotide - reduced + Xanthine | cytosol | 1.17.1.4 | EAEROS_RS08530 or EAEROS_RS08525 | -
Purine-Nucleoside Phosphorylase (Xanthosine) | hydrogenphosphate + xanthosine <=> alpha-D-Ribose 1-phosphate + Xanthine | cytosol | 2.4.2.-, 2.4.2.1 | (EAEROS_RS08810 or EAEROS_RS15795) or deoD | -
Purine-Nucleoside Phosphorylase (Adenosine) | Adenosine + hydrogenphosphate <=> Adenine + alpha-D-Ribose 1-phosphate | cytosol | 2.4.2.1 | (EAEROS_RS08810 or EAEROS_RS15795) or deoD | -
Ap4A hydrolase | P(1),P(4)-bis(5-adenosyl) tetraphosphate(4-) + Water => 2 ADP + 2 proton | cytosol | 3.6.1.41 | EAEROS_RS15385 | -
3, 5-Bisphosphate Nucleotidase | Water + adenosine 3,5-bismonophosphate(4-) => AMP + hydrogenphosphate | cytosol | 3.1.3.7, 3.1.3.97 | EAEROS_RS17060 | -
3,5-Cyclic-nucleotide 5-nucleotidohydrolase | 3,5-Cyclic nucleotide + Water <=> Nucleoside 5-phosphate | cytosol | - | EAEROS_RS22690 or EAEROS_RS16725 | -
ATPcytidine 5-Phosphotransferase | ATP + Cytidine => ADP + CMP + proton | cytosol | 2.7.1.213, 2.7.1.48 | EAEROS_RS02780 or udk | -
cytidine kinase (GTP) | Cytidine + GTP => CMP + GDP + proton | cytosol | 2.7.1.213, 2.7.1.48 | EAEROS_RS02780 or udk | -
Cytidylate Kinase (CMP) | ATP + CMP <=> ADP + CDP | cytosol | 2.7.4.14, 2.7.4.25 | EAEROS_RS11270 or cmk | -
adenylate kinase (CTP) | AMP + CTP <=> ADP + CDP | cytosol | - | 935296.3.2673_17.peg | -
Nucleoside-Diphosphate Kinase (ATP:CDP) | ATP + CDP <=> ADP + CTP | cytosol | 2.7.4.6 | EAEROS_RS26140 or ndk | -
dCTP deaminase | CTP + Water + proton => Ammonium + UTP | cytosol | 3.5.4.13 | EAEROS_RS02785 | -
CTP Synthase (NH3) | ATP + Ammonium + UTP => ADP + CTP + 2 proton + hydrogenphosphate | cytosol | 6.3.4.2 | (EAEROS_RS04770 or WP_015366137.1 or EAEROS_RS24245) or (argG or EAEROS_RS22020) | -
ribonucleoside-triphosphate reductase (CTP) | CTP + Reduced thioredoxin => dCTP + Water + Oxidized thioredoxin | cytosol | 1.17.4.2 | EAEROS_RS16910 | -
adenylate kinase (dCTP) | AMP + dCTP <=> ADP + dCDP | cytosol | - | 935296.3.2673_17.peg | -
Cytidylate Kinase (dCMP) | ATP + dCMP <=> ADP + dCDP | cytosol | 2.7.4.13, 2.7.4.14, 2.7.4.25 | EAEROS_RS11270 or cmk | -
Nucleoside-Diphosphate Kinase (ATP:dCDP) | ATP + dCDP <=> ADP + dCTP | cytosol | 2.7.4.6 | EAEROS_RS26140 or ndk | -
dCTP deaminase | dCTP + Water + proton => dUTP + Ammonium | cytosol | 3.5.4.13 | EAEROS_RS02785 | -
adenylate kinase (dUTP) | AMP + dUTP <=> ADP + dUDP | cytosol | - | 935296.3.2673_17.peg | -
Nucleoside-Diphosphate Kinase (ATP:dUDP) | ATP + dUDP <=> ADP + dUTP | cytosol | 2.7.4.6 | EAEROS_RS26140 or ndk | -
ATP:dUMP Phosphotransferase | ATP + dUMP <=> ADP + dUDP | cytosol | 3.2.1.18 | gmk or EAEROS_RS19935 or EAEROS_RS17620 | -
UTPcytidine 5-phosphotransferase | Cytidine + UTP => CMP + proton + UDP | cytosol | 2.7.1.48 | EAEROS_RS02780 or udk | -
Nucleoside-Diphosphate Kinase (ATP:UDP) | ATP + UDP <=> ADP + UTP | cytosol | 2.7.4.6 | 935296.3.5227_16.peg | -
ribonucleoside-triphosphate reductase (UTP) | Reduced thioredoxin + UTP => dUTP + Water + Oxidized thioredoxin | cytosol | 1.17.4.2 | EAEROS_RS16910 | -
Uridine triphosphate:AMP phosphotransferase | AMP + UTP <=> ADP + UDP | cytosol | 2.7.4.10 | 935296.3.2673_17.peg | -
Ribonucleoside-Diphosphate Reductase (CDP) | CDP + Reduced thioredoxin => dCDP + Water + Oxidized thioredoxin | cytosol | 1.17.4.1 | EAEROS_RS01850 or (EAEROS_RS24790 and EAEROS_RS24795 and EAEROS_RS24800) or EAEROS_RS01855 | -
Deoxyguanylate Kinase (dGMP:ATP) | ATP + dGMP <=> ADP + dGDP | cytosol | 2.7.4.12, 2.7.4.13, 2.7.4.8 | (EAEROS_RS19935 or gmk or EAEROS_RS17620) or WP_015367992.1 or (gmk or EAEROS_RS19935 or EAEROS_RS17620) | -
adenylate kinase (dGTP) | AMP + dGTP <=> ADP + dGDP | cytosol | - | 935296.3.2673_17.peg | -
Nucleoside-Diphosphate Kinase (ATP:dGDP) | ATP + dGDP <=> ADP + dGTP | cytosol | 2.7.4.6 | EAEROS_RS26140 or ndk | -
Nucleoside triphosphate tripolyhydrolase | dGTP + Water => Deoxyguanosine + triphosphate(5-) | cytosol | 3.1.5.1 | EAEROS_RS14820 | -
adenylate kinase (Inorganic triphosphate) | AMP + triphosphate(5-) <=> ADP + Diphosphate | cytosol | 2.7.4.3 | adk or EAEROS_RS13425 or I6L72_RS12295 | -
Deoxyuridine Kinase (ATP:Deoxyuridine) | ATP + Deoxyuridine => ADP + dUMP + proton | cytosol | 2.7.1.145, 2.7.1.21 | (tdk or EAEROS_RS09275) or cysC | -
Thymidylate Synthase | dUMP + 5,10-Methylenetetrahydrofolate => 7,8-Dihydrofolate + dTMP | cytosol | 2.1.1.45 | 935296.3.4825_20.peg | -
DTMP Kinase | ATP + dTMP => ADP + dTDP | cytosol | 2.7.4.12, 2.7.4.13, 2.7.4.9 | WP_000344151.1 or WP_015367992.1 | -
adenylate kinase (dTTP) | AMP + dTTP <=> ADP + dTDP | cytosol | - | 935296.3.2673_17.peg | -
Nucleoside-Diphosphate Kinase (ATP:dTDP) | ATP + dTDP <=> ADP + dTTP | cytosol | 2.7.4.6 | EAEROS_RS26140 or ndk | -
Deoxyuridine Phosphorylase | Deoxyuridine + hydrogenphosphate <=> 2-Deoxy-D-ribose 1-phosphate + uracil | cytosol | 2.4.2.1, 2.4.2.2, 2.4.2.3, 2.4.2.4 | (EAEROS_RS08810 or EAEROS_RS15795) or deoD | -
guanosine-5-triphosphate,3-diphosphate diphosphatase | Guanosine 3-diphosphate 5-triphosphate + Water => proton + hydrogenphosphate + Guanosine 3,5-bis(diphosphate) | cytosol | 3.6.1.40 | EAEROS_RS18625 or WP_015703968.1 | -
guanosine-3,5-bis(diphosphate) 3-diphosphatase | Water + Guanosine 3,5-bis(diphosphate) => GDP + Diphosphate | cytosol | 3.1.7.2 | EAEROS_RS19925 | -
Inosine hydrolase | Water + Inosine => Hypoxanthine + D-ribose | cytosol | 3.2.2.8 | EAEROS_RS15525 or mutM | -
Nucleoside-Diphosphate Kinase (ATP:GDP) | ATP + GDP <=> ADP + GTP | cytosol | 2.7.4.6 | EAEROS_RS26140 or ndk | -
Nucleoside-Diphosphate Kinase (ATP:DIDP) | ATP + dIDP <=> ADP + dITP(4-) | cytosol | 2.7.4.6 | ndk | -
ATP:nucleoside-phosphate phosphotransferase | ATP + Nucleoside phosphate <=> ADP + Nucleoside diphosphate | cytosol | - | EAEROS_RS19935 or gmk or EAEROS_RS17620 | -
5-Nucleotidase (dAMP) | dAMP(2-) + Water => 2-deoxyadenosine + hydrogenphosphate | cytosol | 3.1.3.5, 3.1.3.89 | EAEROS_RS13400 | -
Deoxyadenosine Deaminase | 2-deoxyadenosine + Water + proton => Deoxyinosine + Ammonium | cytosol | 3.5.4.4 | add or EAEROS_RS08150 | -
5-Nucleotidase (AMP) | AMP + Water => Adenosine + hydrogenphosphate | cytosol | 3.1.3.5 | EAEROS_RS13400 | -
Adenosine Kinase | Adenosine + ATP => ADP + AMP + proton | cytosol | 2.7.1.20, 2.7.1.74 | WP_015368235.1 or EAEROS_RS15090 | -
5-Nucleotidase (dGMP) | dGMP + Water => Deoxyguanosine + hydrogenphosphate | cytosol | 3.1.3.5, 3.1.3.89 | EAEROS_RS13400 | -
3, 5-Cyclic-Nucleotide Phosphodiesterase | 3,5-cyclic GMP(1-) + Water => GMP + proton | cytosol | 3.1.4.17, 3.1.4.35 | EAEROS_RS22690 or EAEROS_RS16725 | -
Guanylate Kinase (GMP:ATP) | ATP + GMP <=> ADP + GDP | cytosol | 2.7.4.8 | (EAEROS_RS17620 or gmk or EAEROS_RS19935) or (EAEROS_RS17620 or EAEROS_RS19935 or gmk) | -
guanylate kinase (GMPdATP) | dATP + GMP <=> dADP + GDP | cytosol | 2.7.4.8 | EAEROS_RS17620 or EAEROS_RS19935 or gmk | -
adenylate kinase (dATP) | AMP + dATP <=> ADP + dADP | cytosol | - | 935296.3.2673_17.peg | -
Nucleoside-Diphosphate Kinase (ATP:dADP) | ATP + dADP <=> ADP + dATP | cytosol | 2.7.4.6 | EAEROS_RS26140 or ndk | -
ATP:AMP Phosphotransferase Ec:2.7.4.11 | ATP + dAMP(2-) <=> ADP + dADP | cytosol | 2.7.4.11 | EAEROS_RS13425 or I6L72_RS12295 or adk | -
GMP Reductase | GMP + 2 proton + Nicotinamide adenine dinucleotide phosphate - reduced => IMP + Nicotinamide adenine dinucleotide phosphate + Ammonium | cytosol | 1.7.1.7 | 935296.3.3015.peg | -
Adenylosuccinate Synthase | L-aspartate + GTP + IMP => N6-(1,2-Dicarboxyethyl)-AMP + GDP + 2 proton + hydrogenphosphate | cytosol | 6.3.4.4 | 935296.3.3455.peg | -
IMP Dehydrogenase | Water + IMP + Nicotinamide adenine dinucleotide => proton + Nicotinamide adenine dinucleotide - reduced + Xanthosine 5-phosphate | cytosol | 1.1.1.205 | 935296.3.5241_19.peg or 935296.3.5242_19.peg | -
GMP Synthase | ATP + L-glutamine + Water + Xanthosine 5-phosphate => AMP + L-glutamate + GMP + 2 proton + Diphosphate | cytosol | 6.3.5.2 | 935296.3.5240_17.peg | -
5-Nucleotidase (GMP) | GMP + Water => Guanosine + hydrogenphosphate | cytosol | 3.1.3.5 | EAEROS_RS13400 | -
Guanosine ribohydrolase | Guanosine + Water => Guanine + D-ribose | cytosol | 3.2.2.1 | EAEROS_RS15525 | -
guanosine kinase | ATP + Guanosine => ADP + GMP + proton | cytosol | 2.7.1.73 | EAEROS_RS13415 | -
Guanosine Aminohydrolase | Guanosine + Water + proton <=> Ammonium + xanthosine | cytosol | 3.5.4.15 | EAEROS_RS02905 | -
Xanthosine hydrolase | Water + xanthosine => D-ribose + Xanthine | cytosol | 3.2.2.8 | EAEROS_RS15525 | -
5-Nucleotidase (XMP) | Water + Xanthosine 5-phosphate => hydrogenphosphate + xanthosine | cytosol | 3.1.3.5 | EAEROS_RS13400 | -
Ribonucleoside-Diphosphate Reductase (ADP) | ADP + Reduced thioredoxin => dADP + Water + Oxidized thioredoxin | cytosol | 1.17.4.1 | EAEROS_RS01850 or (EAEROS_RS24795 and EAEROS_RS24800 and EAEROS_RS24790) or EAEROS_RS01855 | -
Ribonucleoside-Diphosphate Reductase (GDP) | GDP + Reduced thioredoxin => dGDP + Water + Oxidized thioredoxin | cytosol | 1.17.4.1 | EAEROS_RS01850 or (EAEROS_RS24795 and EAEROS_RS24790 and EAEROS_RS24800) or EAEROS_RS01855 | -
Ribonucleoside-Diphosphate Reductase (UDP) | Reduced thioredoxin + UDP => dUDP + Water + Oxidized thioredoxin | cytosol | 1.17.4.1 | EAEROS_RS01850 or (EAEROS_RS24790 and EAEROS_RS24795 and EAEROS_RS24800) or EAEROS_RS01855 | -
ribonucleoside-triphosphate reductase (ATP) | ATP + Reduced thioredoxin => dATP + Water + Oxidized thioredoxin | cytosol | 1.17.4.2 | EAEROS_RS16910 | -
ribonucleoside-triphosphate reductase (GTP) | GTP + Reduced thioredoxin => dGTP + Water + Oxidized thioredoxin | cytosol | 1.17.4.2 | EAEROS_RS16910 | -
Sulfate Adenylyltransferase | ATP + proton + sulfate => 5-adenylyl sulfate(2-) + Diphosphate | cytosol | 2.7.7.4 | 935296.3.4874_10.peg or 935296.3.4875_9.peg | -
Adenylyl-Sulfate Kinase | 5-adenylyl sulfate(2-) + ATP => ADP + proton + Phosphoadenosine phosphosulfate | cytosol | 2.7.1.25 | 935296.3.4876.peg | -
Thymidine Kinase (ATP:Thymidine) | ATP + Thymidine => ADP + dTMP + proton | cytosol | 2.7.1.145, 2.7.1.21 | (tdk or EAEROS_RS09275) or cysC | -
UMP Kinase | ATP + UMP <=> ADP + UDP | cytosol | 2.7.4.14, 2.7.4.22, 2.7.4.4 | (adk or EAEROS_RS13425 or I6L72_RS12295) or (gmk or EAEROS_RS19935 or EAEROS_RS17620) | -
ITPcytidine 5-phosphotransferase | Cytidine + ITP(3-) => CMP + proton + IDP(3-) | cytosol | 2.7.4.14 | cmk or EAEROS_RS11270 | -
Nucleoside-Diphosphate Kinase (ATP:IDP) | ATP + IDP(3-) <=> ADP + ITP(3-) | cytosol | 2.7.4.6 | EAEROS_RS26140 or ndk | -

Subsystem: Nucleotide interconversion